One subsystem of gapseq_com (YunliEricHsieh/IMIC), a genome-scale metabolic model of an organism or community that the file does not name: 5240 reactions and 2820 genes (part 6 of 25).
The model file names no subsystems; reactions are grouped by the subsystem or pathway that their identifiers have in BiGG, VMH, KEGG or MetaCyc, so a group may be only a fragment of its pathway.

reaction | equation | compartment | EC | gene rule | PMID
MNXR96820_c2_r | Co2+-e0 [extracellular space] + 2 MNXM1 [cytosol_2] → 2 H+-e0 [extracellular space] + MNXM90960 [cytosol_2] | several | - | HLX44_RS03590 or HLX44_RS20205 | -
MNXR96353_c2 | H+-e0 [extracellular space] + Butyrate-e0 [extracellular space] → MNXM1 [cytosol_2] + MNXM458 [cytosol_2] | several | - | HLX44_RS15265 or HLX44_RS15380 | -
MNXR96907_c2_r | MNXM1 [cytosol_2] + MNXM1105737 [cytosol_2] → H+-e0 [extracellular space] + Carnitine-e0 [extracellular space] | several | - | HLX44_RS03590 | -
MNXR96905_c2 | Carnitine-e0 [extracellular space] + H2O [cytosol_2] + MNXM3 [cytosol_2] → MNXM1 [cytosol_2] + MNXM9 [cytosol_2] + MNXM40333 [cytosol_2] + MNXM1105737 [cytosol_2] | several | - | HLX44_RS00525 or HLX44_RS05155 or HLX44_RS08695 or HLX44_RS11390 or HLX44_RS11180 | -
MNXR144617_c2_r | MNXM1 [cytosol_2] + MNXM724515 [cytosol_2] → H+-e0 [extracellular space] + MNXM724515 [extracellular space] | several | - | HLX44_RS03590 or HLX44_RS20205 | -
MNXR103340_c2 | H+-e0 [extracellular space] + Putrescine-e0 [extracellular space] → MNXM1 [cytosol_2] + MNXM118 [cytosol_2] | several | - | HLX44_RS00690 and HLX44_RS00695 | -
MNXR103341_c2 | H+-e0 [extracellular space] + MNXM118 [cytosol_2] → Putrescine-e0 [extracellular space] + MNXM1 [cytosol_2] | several | - | HLX44_RS03785 or HLX44_RS13355 | -
putrescine transport via ABC system | ATP-c0 [c 8] + H2O-c0 [c 8] + Putrescine-e0 [extracellular space] → H+-c0 [c 8] + Putrescine-c0 [c 8] + ADP-c0 [c 8] + Phosphate-c0 [c 8] | several | - | HLX50_02960 or HLX50_11120 | -
MNXR103338_c2 | Putrescine-e0 [extracellular space] + H2O [cytosol_2] + MNXM3 [cytosol_2] → MNXM1 [cytosol_2] + MNXM9 [cytosol_2] + MNXM40333 [cytosol_2] + MNXM118 [cytosol_2] | several | - | HLX44_RS03150 or HLX44_RS03165 | -
MNXR135764_c2_r | Cu2+-e0 [extracellular space] + MNXM1 [cytosol_2] → H+-e0 [extracellular space] + MNXM731166 [cytosol_2] | several | - | HLX44_RS03590 | -
MNXR135014_c2 | H+-e0 [extracellular space] + H2S2O3-e0 [extracellular space] → MNXM1 [cytosol_2] + MNXM1094289 [cytosol_2] | several | - | HLX44_RS11060 | -
MNXR97325_c2_r | MNXM1 [cytosol_2] + MNXM647 [cytosol_2] → H+-e0 [extracellular space] + Deoxyguanosine-e0 [extracellular space] | several | - | HLX44_RS03590 or HLX44_RS20205 | -
MNXR126355_c2 | H+-e0 [extracellular space] + MNXM461 [cytosol_2] → L-Arabinose-e0 [extracellular space] + MNXM1 [cytosol_2] | several | - | HLX44_RS19720 | -
MNXR97838_c2_r | MNXM1 [cytosol_2] + MNXM731834 [cytosol_2] → H+-e0 [extracellular space] + D-Lactate-e0 [extracellular space] | several | - | HLX44_RS10785 | -
MNXR95954_c2 | H+-e0 [extracellular space] + MNXM739527 [cytosol_2] → L-Arginine-e0 [extracellular space] + MNXM1 [cytosol_2] | several | - | HLX44_RS19720 | -
MNXR97820_c2_r | MNXM1 [cytosol_2] + MNXM492 [cytosol_2] → H+-e0 [extracellular space] + MNXM492 [extracellular space] | several | - | HLX44_RS12070 | -
MNXR153059_c2 | 4 H+-e0 [extracellular space] + MNXM9 [cytosol_2] + MNXM40333 [cytosol_2] → 3 MNXM1 [cytosol_2] + H2O [cytosol_2] + MNXM3 [cytosol_2] | several | - | HLX44_RS11060 and HLX44_RS11065 | -
MNXR153730_c2_r | MNXM1 [cytosol_2] + MNXM1734 [cytosol_2] → H+-e0 [extracellular space] + MNXM1734 [extracellular space] | several | - | HLX44_RS06135 or HLX44_RS10570 or HLX44_RS11245 or HLX44_RS18130 | -
MNXR153730_c2 | H+-e0 [extracellular space] + MNXM1734 [extracellular space] → MNXM1 [cytosol_2] + MNXM1734 [cytosol_2] | several | - | HLX44_RS06395 | -
MNXR100803_c2_r | MNXM1 [cytosol_2] + MNXM1565 [cytosol_2] → H+-e0 [extracellular space] + MNXM1565 [extracellular space] | several | - | - | -
MNXR100803_c2 | H+-e0 [extracellular space] + MNXM1565 [extracellular space] → MNXM1 [cytosol_2] + MNXM1565 [cytosol_2] | several | - | HLX44_RS06580 or HLX44_RS12125 or HLX44_RS13410 | -
MNXR101956_c2_r | Ni2+-e0 [extracellular space] + 2 MNXM1 [cytosol_2] → 2 H+-e0 [extracellular space] + MNXM731950 [cytosol_2] | several | - | HLX44_RS06580 or HLX44_RS09885 or HLX44_RS11325 or HLX44_RS12125 or HLX44_RS13410 or HLX44_RS16630 | -
MNXR96497_c2 | H+-e0 [extracellular space] + MNXM733186 [cytosol_2] → Cd2+-e0 [extracellular space] + MNXM1 [cytosol_2] | several | - | HLX44_RS13780 | -
MNXR105278_c2_r | Zn2+-e0 [extracellular space] + 2 MNXM1 [cytosol_2] → 2 H+-e0 [extracellular space] + MNXM729215 [cytosol_2] | several | - | HLX44_RS03360 | -
MNXR96820_c2 | 2 H+-e0 [extracellular space] + MNXM90960 [cytosol_2] → Co2+-e0 [extracellular space] + 2 MNXM1 [cytosol_2] | several | - | HLX44_RS13780 | -
MNXR188932_c2_r | MNXM1 [cytosol_2] + MNXM1106022 [cytosol_2] → H+-e0 [extracellular space] + TRHL-e0 [extracellular space] | several | - | HLX44_RS13430 or HLX44_RS16650 | -
MNXR188932_c2 | H+-e0 [extracellular space] + TRHL-e0 [extracellular space] → MNXM1 [cytosol_2] + MNXM1106022 [cytosol_2] | several | - | HLX44_RS15485 | -
MNXR138863_c2_r | MNXM1 [cytosol_2] + MNXM730135 [cytosol_2] → H+-e0 [extracellular space] + Thiamin-e0 [extracellular space] | several | - | HLX44_RS00445 or HLX44_RS05085 or HLX44_RS04540 or HLX44_RS14085 or HLX44_RS16870 or HLX44_RS19465 or HLX44_RS21550 or HLX44_RS22855 | -
MNXR96907_c2 | H+-e0 [extracellular space] + Carnitine-e0 [extracellular space] → MNXM1 [cytosol_2] + MNXM1105737 [cytosol_2] | several | - | HLX44_RS13780 | -
MNXR188886_c2_r | MNXM1 [cytosol_2] + MNXM1104180 [cytosol_2] → H+-e0 [extracellular space] + MNXM1104180 [extracellular space] | several | - | HLX44_RS00445 or HLX44_RS05085 or HLX44_RS04540 or HLX44_RS14085 or HLX44_RS16870 or HLX44_RS19465 or HLX44_RS21550 or HLX44_RS22855 | -
MNXR188886_c2 | H+-e0 [extracellular space] + MNXM1104180 [extracellular space] → MNXM1 [cytosol_2] + MNXM1104180 [cytosol_2] | several | - | HLX44_RS08610 or HLX44_RS10330 or HLX44_RS18195 | -
MNXR101490_c2_r | MNXM1 [cytosol_2] + MNXM738804 [cytosol_2] → H+-e0 [extracellular space] + L-Methionine-e0 [extracellular space] | several | - | HLX44_RS00445 or HLX44_RS05085 or HLX44_RS04540 or HLX44_RS14085 or HLX44_RS16870 or HLX44_RS19465 or HLX44_RS21550 or HLX44_RS22855 | -
MNXR144617_c2 | H+-e0 [extracellular space] + MNXM724515 [extracellular space] → MNXM1 [cytosol_2] + MNXM724515 [cytosol_2] | several | - | HLX44_RS07475 | -
MNXR178938_c2_r | MNXM1 [cytosol_2] + MNXM1106000 [cytosol_2] → H+-e0 [extracellular space] + Maltose-e0 [extracellular space] | several | - | HLX44_RS00445 or HLX44_RS05085 or HLX44_RS04540 or HLX44_RS14085 or HLX44_RS16870 or HLX44_RS19465 or HLX44_RS21550 or HLX44_RS22855 | -
MNXR174892_c2 | Maltose-e0 [extracellular space] + H2O [cytosol_2] + MNXM3 [cytosol_2] → MNXM1 [cytosol_2] + MNXM9 [cytosol_2] + MNXM40333 [cytosol_2] + MNXM1106000 [cytosol_2] | several | - | HLX44_RS08010 or HLX44_RS14155 | -
MNXR100260_c2_r | MNXM37 [cytosol_2] + MNXM1 [cytosol_2] → H+-e0 [extracellular space] + L-Glutamine-e0 [extracellular space] | several | - | HLX44_RS00445 or HLX44_RS05085 or HLX44_RS04540 or HLX44_RS14085 or HLX44_RS16870 or HLX44_RS19465 or HLX44_RS21550 or HLX44_RS22855 | -
MNXR135764_c2 | H+-e0 [extracellular space] + MNXM731166 [cytosol_2] → Cu2+-e0 [extracellular space] + MNXM1 [cytosol_2] | several | - | HLX44_RS07475 | -
MNXR153616_c2_r | MNXM1 [cytosol_2] + MNXM729613 [cytosol_2] → H+-e0 [extracellular space] + D-Fructose-e0 [extracellular space] | several | - | HLX44_RS00445 or HLX44_RS05085 or HLX44_RS04540 or HLX44_RS14085 or HLX44_RS16870 or HLX44_RS19465 or HLX44_RS21550 or HLX44_RS22855 | -
MNXR97325_c2 | H+-e0 [extracellular space] + Deoxyguanosine-e0 [extracellular space] → MNXM1 [cytosol_2] + MNXM647 [cytosol_2] | several | - | HLX44_RS03590 | -
MNXR151242_c2_r | MNXM1 [cytosol_2] + MNXM738068 [cytosol_2] → H+-e0 [extracellular space] + L-Cysteine-e0 [extracellular space] | several | - | HLX44_RS00445 or HLX44_RS05085 or HLX44_RS04540 or HLX44_RS14085 or HLX44_RS14805 or HLX44_RS16870 or HLX44_RS19465 or HLX44_RS21550 or HLX44_RS22855 | -
MNXR97838_c2 | H+-e0 [extracellular space] + D-Lactate-e0 [extracellular space] → MNXM1 [cytosol_2] + MNXM731834 [cytosol_2] | several | - | HLX44_RS03590 or HLX44_RS20205 | -
MNXR96334_c2_r | MNXM1 [cytosol_2] + MNXM304 [cytosol_2] → H+-e0 [extracellular space] + MNXM304 [extracellular space] | several | - | HLX44_RS00445 or HLX44_RS05085 or HLX44_RS04540 or HLX44_RS14085 or HLX44_RS16870 or HLX44_RS19465 or HLX44_RS21550 or HLX44_RS22855 | -
MNXR97820_c2 | H+-e0 [extracellular space] + MNXM492 [extracellular space] → MNXM1 [cytosol_2] + MNXM492 [cytosol_2] | several | - | - | -
MNXR190662_c2_r | MNXM1 [cytosol_2] + MNXM1102072 [cytosol_2] → H+-e0 [extracellular space] + MNXM1102072 [extracellular space] | several | - | HLX44_RS02040 or HLX44_RS04635 or HLX44_RS11395 or HLX44_RS11525 | -
MNXR190662_c2 | H+-e0 [extracellular space] + MNXM1102072 [extracellular space] → MNXM1 [cytosol_2] + MNXM1102072 [cytosol_2] | several | - | HLX44_RS00445 or HLX44_RS05085 or HLX44_RS04540 or HLX44_RS14085 or HLX44_RS16870 or HLX44_RS19465 or HLX44_RS21550 or HLX44_RS22855 | -
MNXR151629_c2_r | MNXM1 [cytosol_2] + MNXM735208 [cytosol_2] → H+-e0 [extracellular space] + MNXM735208 [extracellular space] | several | - | HLX44_RS01080 or HLX44_RS02420 or HLX44_RS18550 | -
MNXR135804_c2 | H+-e0 [extracellular space] + Decanoate-e0 [extracellular space] + MNXM3 [cytosol_2] + MNXM727276 [cytosol_2] → 2 MNXM1 [cytosol_2] + MNXM11 [cytosol_2] + MNXM728294 [cytosol_2] + MNXM1092836 [cytosol_2] | several | - | HLX44_RS08690 or HLX44_RS15015 or HLX44_RS15010 | -
MNXR96371_c2_r | MNXM1 [cytosol_2] + MNXM217 [cytosol_2] → H+-e0 [extracellular space] + MNXM217 [extracellular space] | several | - | HLX44_RS10325 | -
MNXR135805_c2 | H+-e0 [extracellular space] + ddca-e0 [extracellular space] + MNXM3 [cytosol_2] + MNXM727276 [cytosol_2] → 2 MNXM1 [cytosol_2] + MNXM11 [cytosol_2] + MNXM728294 [cytosol_2] + MNXM1104435 [cytosol_2] | several | - | HLX44_RS08690 or HLX44_RS15015 or HLX44_RS15010 | -
MNXR137055_c2_r | MNXM1 [cytosol_2] + MNXM737068 [cytosol_2] → H+-e0 [extracellular space] + MNXM737068 [extracellular space] | several | - | HLX44_RS13015 or HLX44_RS17515 | -
MNXR188940_c2 | H+-e0 [extracellular space] + Myristic acid-e0 [extracellular space] + MNXM3 [cytosol_2] + MNXM727276 [cytosol_2] → 2 MNXM1 [cytosol_2] + MNXM11 [cytosol_2] + MNXM728294 [cytosol_2] + MNXM1104283 [cytosol_2] | several | - | HLX44_RS02470 or HLX44_RS05985 or HLX44_RS14770 or HLX44_RS15315 or HLX44_RS15345 or HLX44_RS17770 | -
MNXR137081_c2_r | 2 MNXM1 [cytosol_2] + MNXM1747 [cytosol_2] → 2 H+-e0 [extracellular space] + Itaconate-e0 [extracellular space] | several | - | HLX44_RS15720 | -
MNXR137081_c2 | 2 H+-e0 [extracellular space] + Itaconate-e0 [extracellular space] → 2 MNXM1 [cytosol_2] + MNXM1747 [cytosol_2] | several | - | HLX44_RS00800 and (HLX44_RS02480 or HLX44_RS10640 or HLX44_RS18100 or HLX44_RS19940) | -
MNXR97148_c2_r | MNXM1 [cytosol_2] + MNXM544 [cytosol_2] → H+-e0 [extracellular space] + D-Arabinose-e0 [extracellular space] | several | - | HLX44_RS08690 or HLX44_RS15015 or HLX44_RS15010 | -
MNXR135807_c2 | H+-e0 [extracellular space] + tetradecenoate-e0 [extracellular space] + MNXM3 [cytosol_2] + MNXM727276 [cytosol_2] → MNXM1 [cytosol_2] + MNXM11 [cytosol_2] + MNXM728294 [cytosol_2] + MNXM83848 [cytosol_2] | several | - | HLX44_RS11835 | -
MNXR137101_c2_r | MNXM1 [cytosol_2] + MNXM1104590 [cytosol_2] → H+-e0 [extracellular space] + D-Mannitol-e0 [extracellular space] | several | - | HLX44_RS14700 | -
TRANS-RXNAVI-26732.ce.brachyexp.MANNITOL_MANNITOL | ATP-c0 [c 8] + H2O-c0 [c 8] + D-Mannitol-e0 [extracellular space] → H+-c0 [c 8] + D-Mannitol-c0 [c 8] + ADP-c0 [c 8] + Phosphate-c0 [c 8] | several | - | HLX50_08055 | -
MNXR137101_c2 | H+-e0 [extracellular space] + D-Mannitol-e0 [extracellular space] → MNXM1 [cytosol_2] + MNXM1104590 [cytosol_2] | several | - | HLX44_RS12570 | -
MNXR137110_c2_r | MNXM1 [cytosol_2] + MNXM726888 [cytosol_2] → H+-e0 [extracellular space] + CELB-e0 [extracellular space] | several | - | HLX44_RS01340 | -
MNXR188609_c2 | H+-e0 [extracellular space] + Palmitate-e0 [extracellular space] + MNXM3 [cytosol_2] + MNXM727276 [cytosol_2] → 2 MNXM1 [cytosol_2] + MNXM11 [cytosol_2] + MNXM728294 [cytosol_2] + MNXM1106160 [cytosol_2] | several | - | HLX44_RS11835 | -
MNXR137640_c2_r | MNXM1 [cytosol_2] + MNXM736618 [cytosol_2] → H+-e0 [extracellular space] + MNXM736618 [extracellular space] | several | - | HLX44_RS03490 or HLX44_RS03485 or HLX44_RS10335 | -
MNXR135808_c2 | H+-e0 [extracellular space] + hexadecenoate-e0 [extracellular space] + MNXM3 [cytosol_2] + MNXM727276 [cytosol_2] → MNXM1 [cytosol_2] + MNXM11 [cytosol_2] + MNXM728294 [cytosol_2] + MNXM56353 [cytosol_2] | several | - | HLX44_RS11835 | -
MNXR96074_c2_r | MNXM1 [cytosol_2] + MNXM1137656 [cytosol_2] → H+-e0 [extracellular space] + MNXM1137656 [extracellular space] | several | - | HLX44_RS14310 | -
MNXR96074_c2 | H+-e0 [extracellular space] + MNXM1137656 [extracellular space] → MNXM1 [cytosol_2] + MNXM1137656 [cytosol_2] | several | - | HLX44_RS15390 | -
rxn90101_c2_r | MNXM1 [cytosol_2] + MNXM83070 [cytosol_2] → H+-e0 [extracellular space] + MNXM83070 [extracellular space] | several | - | - | -
MNXR188563_c2 | H+-e0 [extracellular space] + ocdca-e0 [extracellular space] + MNXM3 [cytosol_2] + MNXM727276 [cytosol_2] → 2 MNXM1 [cytosol_2] + MNXM11 [cytosol_2] + MNXM728294 [cytosol_2] + MNXM1104352 [cytosol_2] | several | - | HLX44_RS10785 | -
rxn90102_c2_r | MNXM1 [cytosol_2] + MNXM13761 [cytosol_2] → H+-e0 [extracellular space] + MNXM13761 [extracellular space] | several | - | - | -
rxn90102_c2 | H+-e0 [extracellular space] + MNXM13761 [extracellular space] → MNXM1 [cytosol_2] + MNXM13761 [cytosol_2] | several | - | - | -
MNXR95090_c2_r | MNXM1 [cytosol_2] + MNXM729972 [cytosol_2] → H+-e0 [extracellular space] + 5-Methylthio-D-ribose-e0 [extracellular space] | several | - | - | -
MNXR135809_c2 | H+-e0 [extracellular space] + octadecenoate-e0 [extracellular space] + MNXM3 [cytosol_2] + MNXM727276 [cytosol_2] → MNXM1 [cytosol_2] + MNXM11 [cytosol_2] + MNXM728294 [cytosol_2] + 2 MNXM1105956 [cytosol_2] | several | - | HLX44_RS12070 | -
export_MNXM1_2 | MNXM1 [cytosol_2] → H+-e0 [extracellular space] | several | - | - | -
MNXR135810_c2 | H+-e0 [extracellular space] + Hexanoate-e0 [extracellular space] + MNXM3 [cytosol_2] + MNXM727276 [cytosol_2] → 2 MNXM1 [cytosol_2] + MNXM11 [cytosol_2] + MNXM728294 [cytosol_2] + MNXM1103616 [cytosol_2] | several | - | HLX44_RS03650 or HLX44_RS10160 | -
MNXR135811_c2 | H+-e0 [extracellular space] + octanoate-e0 [extracellular space] + MNXM3 [cytosol_2] + MNXM727276 [cytosol_2] → 2 MNXM1 [cytosol_2] + MNXM11 [cytosol_2] + MNXM728294 [cytosol_2] + MNXM1093479 [cytosol_2] | several | - | HLX44_RS21190 | -
MNXR99506_c2 | H+-e0 [extracellular space] + MNXM726711 [cytosol_2] → Fe2+-e0 [extracellular space] + MNXM1 [cytosol_2] | several | - | HLX44_RS06875 or HLX44_RS08645 or HLX44_RS09885 or HLX44_RS16605 or HLX44_RS17515 or HLX44_RS21635 | -
iron (II) transport via ABC system | ATP-c0 [c 8] + H2O-c0 [c 8] + Fe2+-e0 [extracellular space] → H+-c0 [c 8] + ADP-c0 [c 8] + Fe2+-c0 [c 8] + Phosphate-c0 [c 8] | several | - | HLX50_02965 | -
MNXR99504_c2 | Fe2+-e0 [extracellular space] + H2O [cytosol_2] + MNXM3 [cytosol_2] → MNXM1 [cytosol_2] + MNXM9 [cytosol_2] + MNXM40333 [cytosol_2] + MNXM726711 [cytosol_2] | several | - | HLX44_RS06875 or HLX44_RS08645 or HLX44_RS09885 or HLX44_RS16605 or HLX44_RS17515 or HLX44_RS21635 | -
transport of fe+2 [extraorganism-cytosol](secondary symport) | H+-e0 [extracellular space] + Fe2+-e0 [extracellular space] → MNXM1 [cytosol_2] + MNXM726711 [cytosol_2] | several | - | HLX44_RS06845 | -
MNXR99504_c3 | Fe2+-e0 [extracellular space] + H2O [cytosol_3] + MNXM3 [cytosol_3] → MNXM1 [cytosol_3] + MNXM9 [cytosol_3] + MNXM40333 [cytosol_3] + MNXM726711 [cytosol_3] | several | - | HLX45_00355 or HLX45_07415 or HLX45_12355 | -
MNXR97032_c3 | 0.5 MNXM735438 [cytosol_3] + 2 MNXM1 [cytosol_3] + MNXM223 [cytosol_3] → 2 H+-e0 [extracellular space] + H2O [cytosol_3] + MNXM509 [cytosol_3] | several | - | HLX45_08380 | -
MNXR101956_c2 | 2 H+-e0 [extracellular space] + MNXM731950 [cytosol_2] → Ni2+-e0 [extracellular space] + 2 MNXM1 [cytosol_2] | several | - | - | -
nickel transport via ABC system | ATP-c0 [c 8] + H2O-c0 [c 8] + Ni2+-e0 [extracellular space] → H+-c0 [c 8] + ADP-c0 [c 8] + Ni2+-c0 [c 8] + Phosphate-c0 [c 8] | several | - | HLX50_03260 or HLX50_14990 or HLX50_20295 or HLX50_22670 | -
Nickle (Ni+2) ABC transporter (periplasm) | ATP-c0 [c 8] + Ni2+-c0 [c 8] + H2O-c0 [c 8] → H+-c0 [c 8] + ADP-c0 [c 8] + Phosphate-c0 [c 8] + Ni2+-e0 [extracellular space] | several | - | HLX50_12235 | -
MNXR101959_c2 | Ni2+-e0 [extracellular space] + H2O [cytosol_2] + MNXM3 [cytosol_2] → MNXM1 [cytosol_2] + MNXM9 [cytosol_2] + MNXM40333 [cytosol_2] + MNXM731950 [cytosol_2] | several | - | HLX44_RS14155 | -
MNXR101955_c2 | H2O [cytosol_2] + MNXM3 [cytosol_2] + MNXM731950 [cytosol_2] → Ni2+-e0 [extracellular space] + MNXM1 [cytosol_2] + MNXM9 [cytosol_2] + MNXM40333 [cytosol_2] | several | - | - | -
MNXR101959_c3 | Ni2+-e0 [extracellular space] + H2O [cytosol_3] + MNXM3 [cytosol_3] → MNXM1 [cytosol_3] + MNXM9 [cytosol_3] + MNXM40333 [cytosol_3] + MNXM731950 [cytosol_3] | several | - | HLX45_00660 or HLX45_11470 or HLX45_14920 | -
MNXR97031_c3 | 0.5 MNXM735438 [cytosol_3] + 2 MNXM1 [cytosol_3] + MNXM191 [cytosol_3] → 2 H+-e0 [extracellular space] + H2O [cytosol_3] + MNXM232 [cytosol_3] | several | - | HLX45_05125 | -
MNXR104623_c2 | H+-e0 [extracellular space] + MNXM25 [cytosol_2] → Succinate-e0 [extracellular space] + MNXM1 [cytosol_2] | several | - | HLX44_RS04150 or HLX44_RS04220 or HLX44_RS09055 or HLX44_RS14605 or HLX44_RS14965 or HLX44_RS19720 | -
Succinate transport via ABC system | ATP-c0 [c 8] + H2O-c0 [c 8] + Succinate-e0 [extracellular space] → H+-c0 [c 8] + Succinate-c0 [c 8] + ADP-c0 [c 8] + Phosphate-c0 [c 8] | several | - | HLX50_20470 | -
MNXM25 transport by diffusion | Succinate-c0 [c 8] → Succinate-e0 [extracellular space] | several | - | - | -
MNXR104618_c2 | Succinate-e0 [extracellular space] + H2O [cytosol_2] + MNXM3 [cytosol_2] → MNXM1 [cytosol_2] + MNXM9 [cytosol_2] + MNXM40333 [cytosol_2] + MNXM25 [cytosol_2] | several | - | - | -
MNXR137659_c2_r | Menaquinone 7-e0 [extracellular space] + MNXM25 [cytosol_2] → mql7-e0 [extracellular space] + MNXM737340 [cytosol_2] | several | - | HLX44_RS02730 | -
MNXR99714_c2 | H+-e0 [extracellular space] + MNXM737340 [cytosol_2] → Fumarate-e0 [extracellular space] + MNXM1 [cytosol_2] | several | - | HLX44_RS10420 | -
MNXR99713_c9 | 2 H+-e0 [extracellular space] + Fumarate-e0 [extracellular space] → 2 MNXM1 [cytosol_9] + MNXM737340 [cytosol_9] | several | - | HLX52_10695 | -
MNXR104032_e9 | MNXM270 [extracellular space] + MNXM40333 [cytosol_9] + MNXM9 [cytosol_9] + MNXM1 [cytosol_9] → MNXM3 [cytosol_9] + H2O [cytosol_9] + MNXM270 [cytosol_9] | several | - | HLX52_07845 or HLX52_09930 | -
MNXR102870_c9 | Phosphate-e0 [extracellular space] + MNXM3 [cytosol_9] + H2O [cytosol_9] → MNXM40333 [cytosol_9] + 2 MNXM9 [cytosol_9] + MNXM1 [cytosol_9] | several | - | HLX52_05420 or HLX52_05720 or HLX52_10810 | -
MNXR123969_e9 | L-Valine-e0 [extracellular space] + MNXM1 [cytosol_9] → H+-e0 [extracellular space] + MNXM199 [cytosol_9] | several | - | HLX52_02650 and HLX52_07685 | -
MNXR105278_c2 | 2 H+-e0 [extracellular space] + MNXM729215 [cytosol_2] → Zn2+-e0 [extracellular space] + 2 MNXM1 [cytosol_2] | several | - | HLX44_RS09885 or HLX44_RS16630 | -
zinc transport via ABC system | ATP-c0 [c 8] + H2O-c0 [c 8] + Zn2+-e0 [extracellular space] → H+-c0 [c 8] + ADP-c0 [c 8] + Zn2+-c0 [c 8] + Phosphate-c0 [c 8] | several | - | HLX50_05890 | -
Zn2+-exporting ATPase | ATP-c0 [c 8] + Zn2+-c0 [c 8] + H2O-c0 [c 8] → H+-c0 [c 8] + ADP-c0 [c 8] + Phosphate-c0 [c 8] + Zn2+-e0 [extracellular space] | several | - | HLX50_02140 | -
MNXR105281_c2 | Zn2+-e0 [extracellular space] + H2O [cytosol_2] + MNXM3 [cytosol_2] → MNXM1 [cytosol_2] + MNXM9 [cytosol_2] + MNXM40333 [cytosol_2] + MNXM729215 [cytosol_2] | several | - | HLX44_RS04800 or HLX44_RS04465 or HLX44_RS11750 or HLX44_RS16380 | -
MNXR105277_c2 | H2O [cytosol_2] + MNXM3 [cytosol_2] + MNXM729215 [cytosol_2] → Zn2+-e0 [extracellular space] + MNXM1 [cytosol_2] + MNXM9 [cytosol_2] + MNXM40333 [cytosol_2] | several | - | HLX44_RS15625 | -
MNXR105281_c3 | Zn2+-e0 [extracellular space] + H2O [cytosol_3] + MNXM3 [cytosol_3] → MNXM1 [cytosol_3] + MNXM9 [cytosol_3] + MNXM40333 [cytosol_3] + MNXM729215 [cytosol_3] | several | - | HLX45_05125 or HLX45_12355 | -
MNXR100753_c3 | 2 MNXM1 [cytosol_3] + MNXM1108018 [cytosol_3] + MNXM232 [cytosol_3] → 2 H+-e0 [extracellular space] + MNXM191 [cytosol_3] | several | - | HLX45_00995 or HLX45_01215 or HLX45_01935 or HLX45_07625 | -
MNXR138863_c2 | H+-e0 [extracellular space] + Thiamin-e0 [extracellular space] → MNXM1 [cytosol_2] + MNXM730135 [cytosol_2] | several | - | HLX44_RS00445 or HLX44_RS05085 or HLX44_RS04540 or HLX44_RS14085 or HLX44_RS16870 or HLX44_RS19465 or HLX44_RS21550 or HLX44_RS22855 | -
MNXR104496_c2 | H+-e0 [extracellular space] + Spermidine-e0 [extracellular space] → MNXM1 [cytosol_2] + MNXM124 [cytosol_2] | several | - | HLX44_RS00825 | -
MNXR101490_c2 | H+-e0 [extracellular space] + L-Methionine-e0 [extracellular space] → MNXM1 [cytosol_2] + MNXM738804 [cytosol_2] | several | - | HLX44_RS03490 or HLX44_RS03485 or HLX44_RS10335 | -
MNXR178938_c2 | H+-e0 [extracellular space] + Maltose-e0 [extracellular space] → MNXM1 [cytosol_2] + MNXM1106000 [cytosol_2] | several | - | HLX44_RS15485 | -
MNXR100260_c2 | H+-e0 [extracellular space] + L-Glutamine-e0 [extracellular space] → MNXM37 [cytosol_2] + MNXM1 [cytosol_2] | several | - | HLX44_RS13430 or HLX44_RS16650 | -
MNXR100262_c2 | H+-e0 [extracellular space] + MNXM37 [cytosol_2] → L-Glutamine-e0 [extracellular space] + MNXM1 [cytosol_2] | several | - | HLX44_RS03785 or HLX44_RS13355 | -
MNXR100258_c3 | L-Glutamine-e0 [extracellular space] + H2O [cytosol_3] + MNXM3 [cytosol_3] → MNXM1 [cytosol_3] + MNXM9 [cytosol_3] + MNXM40333 [cytosol_3] + MNXM37 [cytosol_3] | several | - | HLX45_05125 or HLX45_12355 | -
MNXR100754_c3 | 2 MNXM1 [cytosol_3] + MNXM1108018 [cytosol_3] + MNXM509 [cytosol_3] → 2 H+-e0 [extracellular space] + MNXM223 [cytosol_3] | several | - | HLX45_00995 or HLX45_01215 or HLX45_01935 or HLX45_07625 | -
MNXR153616_c2 | H+-e0 [extracellular space] + D-Fructose-e0 [extracellular space] → MNXM1 [cytosol_2] + MNXM729613 [cytosol_2] | several | - | (HLX44_RS16950 or HLX44_RS18845 or HLX44_RS19965) and (HLX44_RS18835 or HLX44_RS19975) and HLX44_RS19980 | -
MNXR151242_c2 | H+-e0 [extracellular space] + L-Cysteine-e0 [extracellular space] → MNXM1 [cytosol_2] + MNXM738068 [cytosol_2] | several | - | HLX44_RS00445 or HLX44_RS05085 or HLX44_RS04540 or HLX44_RS14085 or HLX44_RS16870 or HLX44_RS19465 or HLX44_RS21550 or HLX44_RS22855 | -
MNXR97026_c2 | H2O [cytosol_2] + MNXM3 [cytosol_2] + MNXM738068 [cytosol_2] → L-Cysteine-e0 [extracellular space] + MNXM1 [cytosol_2] + MNXM9 [cytosol_2] + MNXM40333 [cytosol_2] | several | - | HLX44_RS07475 | -
ATP phosphohydrolase (polar-amino-acid-importing) | ATP-c0 [c 8] + H2O-c0 [c 8] + L-Cysteine-e0 [extracellular space] → H+-c0 [c 8] + ADP-c0 [c 8] + L-Cysteine-c0 [c 8] + Phosphate-c0 [c 8] | several | - | HLX50_01035 or HLX50_03260 or HLX50_03455 or HLX50_14990 or HLX50_20295 or HLX50_22670 or HLX50_20085 or HLX50_22525 | -
RXN0-3.cp | ATP-c0 [c 8] + L-Cysteine-c0 [c 8] + H2O-c0 [c 8] → H+-c0 [c 8] + ADP-c0 [c 8] + Phosphate-c0 [c 8] + L-Cysteine-e0 [extracellular space] | several | - | HLX50_03260 or HLX50_14990 or HLX50_20295 or HLX50_22670 | -
MNXR151386_c2 | L-Cysteine-e0 [extracellular space] + H2O [cytosol_2] + MNXM3 [cytosol_2] → MNXM1 [cytosol_2] + MNXM9 [cytosol_2] + MNXM40333 [cytosol_2] + MNXM738068 [cytosol_2] | several | - | HLX44_RS04150 or HLX44_RS04220 or HLX44_RS09055 or HLX44_RS14605 or HLX44_RS14965 or HLX44_RS19720 | -
MNXR151386_c3 | L-Cysteine-e0 [extracellular space] + H2O [cytosol_3] + MNXM3 [cytosol_3] → MNXM1 [cytosol_3] + MNXM9 [cytosol_3] + MNXM40333 [cytosol_3] + MNXM738068 [cytosol_3] | several | - | HLX45_00505 or HLX45_06190 | -
MNXR100755_c3 | 2 MNXM1 [cytosol_3] + MNXM1108018 [cytosol_3] + MNXM2178 [cytosol_3] → 2 H+-e0 [extracellular space] + MNXM558 [cytosol_3] | several | - | HLX45_13705 | -
MNXR96334_c2 | H+-e0 [extracellular space] + MNXM304 [extracellular space] → MNXM1 [cytosol_2] + MNXM304 [cytosol_2] | several | - | HLX44_RS00445 or HLX44_RS05085 or HLX44_RS04540 or HLX44_RS14085 or HLX44_RS16870 or HLX44_RS19465 or HLX44_RS21550 or HLX44_RS22855 | -
MNXR102225_c2 | H+-e0 [extracellular space] + MNXM741175 [cytosol_2] → Ornithine-e0 [extracellular space] + MNXM1 [cytosol_2] | several | - | HLX44_RS00445 or HLX44_RS05085 or HLX44_RS04540 or HLX44_RS14085 or HLX44_RS16870 or HLX44_RS19465 or HLX44_RS21550 or HLX44_RS22855 | -
ornithine transport via ABC system | ATP-c0 [c 8] + H2O-c0 [c 8] + Ornithine-e0 [extracellular space] → H+-c0 [c 8] + ADP-c0 [c 8] + Ornithine-c0 [c 8] + Phosphate-c0 [c 8] | several | - | HLX50_04960 or HLX50_04980 | -
MNXR102222_c2 | Ornithine-e0 [extracellular space] + H2O [cytosol_2] + MNXM3 [cytosol_2] → MNXM1 [cytosol_2] + MNXM9 [cytosol_2] + MNXM40333 [cytosol_2] + MNXM741175 [cytosol_2] | several | - | HLX44_RS16490 | -
MNXR102222_c3 | Ornithine-e0 [extracellular space] + H2O [cytosol_3] + MNXM3 [cytosol_3] → MNXM1 [cytosol_3] + MNXM9 [cytosol_3] + MNXM40333 [cytosol_3] + MNXM741175 [cytosol_3] | several | - | HLX45_03785 or HLX45_04565 or HLX45_05670 or HLX45_07430 or HLX45_08590 | -
MNXR137699_c3 | MNXM1 [cytosol_3] + MNXM10 [cytosol_3] + 2 MNXM27 [cytosol_3] + MNXM232 [cytosol_3] → 2 Na+-e0 [extracellular space] + MNXM8 [cytosol_3] + MNXM191 [cytosol_3] | several | - | HLX45_01425 or HLX45_01700 | -
MNXR100351_c2 | Na+-e0 [extracellular space] + Glycine-e0 [extracellular space] → MNXM29 [cytosol_2] + MNXM27 [cytosol_2] | several | - | (HLX44_RS02940 or HLX44_RS14595 or HLX44_RS15790) and (HLX44_RS18835 or HLX44_RS19975) and HLX44_RS18840 | -
MNXR100823_c2_r | MNXM728337 [cytosol_2] + MNXM27 [cytosol_2] → Na+-e0 [extracellular space] + L-Isoleucine-e0 [extracellular space] | several | - | HLX44_RS22860 | -
MNXR103054_c2 | Na+-e0 [extracellular space] + MNXM734864 [extracellular space] → MNXM734864 [cytosol_2] + MNXM27 [cytosol_2] | several | - | HLX44_RS15800 | -
MNXR100285_c2_r | MNXM741173 [cytosol_2] + MNXM27 [cytosol_2] → Na+-e0 [extracellular space] + L-Glutamate-e0 [extracellular space] | several | - | HLX44_RS04150 or HLX44_RS04220 or HLX44_RS09055 or HLX44_RS14605 or HLX44_RS14965 or HLX44_RS15980 or HLX44_RS19720 or HLX44_RS15835 | -
MNXR104346_c2 | Na+-e0 [extracellular space] + L-Serine-e0 [extracellular space] → MNXM737787 [cytosol_2] + MNXM27 [cytosol_2] | several | - | HLX44_RS08690 or HLX44_RS15015 or HLX44_RS15010 | -
MNXR100351_c2_r | MNXM29 [cytosol_2] + MNXM27 [cytosol_2] → Na+-e0 [extracellular space] + Glycine-e0 [extracellular space] | several | - | HLX44_RS01055 or HLX44_RS10305 or HLX44_RS14005 or HLX44_RS19790 | -
MNXR101907_c2 | Na+-e0 [extracellular space] + MNXM95 [cytosol_2] → K+-e0 [extracellular space] + MNXM27 [cytosol_2] | several | - | HLX44_RS16345 or HLX44_RS20580 | -
MNXR103054_c2_r | MNXM734864 [cytosol_2] + MNXM27 [cytosol_2] → Na+-e0 [extracellular space] + MNXM734864 [extracellular space] | several | - | HLX44_RS03360 or HLX44_RS21635 | -
MNXR104467_c2 | 2 Na+-e0 [extracellular space] + Sulfate-e0 [extracellular space] → MNXM58 [cytosol_2] + 2 MNXM27 [cytosol_2] | several | - | HLX44_RS14975 or HLX44_RS16330 | -
MNXR104346_c2_r | MNXM737787 [cytosol_2] + MNXM27 [cytosol_2] → Na+-e0 [extracellular space] + L-Serine-e0 [extracellular space] | several | - | HLX44_RS03360 or HLX44_RS14460 or HLX44_RS17450 or HLX44_RS17515 | -
MNXR102849_c3 | 2 Na+-e0 [extracellular space] + Phosphate-e0 [extracellular space] → MNXM9 [cytosol_3] + 2 MNXM27 [cytosol_3] | several | - | HLX45_05390 or HLX45_06040 or HLX45_07695 or HLX45_08895 or HLX45_09665 or HLX45_10280 or HLX45_12970 or HLX45_14965 or HLX45_15585 | -
MNXR101802_c3 | H2O [cytosol_3] + MNXM3 [cytosol_3] + MNXM27 [cytosol_3] → Na+-e0 [extracellular space] + MNXM1 [cytosol_3] + MNXM9 [cytosol_3] + MNXM40333 [cytosol_3] | several | - | HLX45_05125 | -
MNXR142948_c3 | MNXM1 [cytosol_3] + MNXM738432 [cytosol_3] → H+-e0 [extracellular space] + Deoxycholate-e0 [extracellular space] | several | - | HLX45_05965 | -
MNXR151629_c2 | H+-e0 [extracellular space] + MNXM735208 [extracellular space] → MNXM1 [cytosol_2] + MNXM735208 [cytosol_2] | several | - | HLX44_RS04465 or HLX44_RS11750 | -
MNXR101278_c2 | H+-e0 [extracellular space] + MNXM731835 [cytosol_2] → L-Lactate-e0 [extracellular space] + MNXM1 [cytosol_2] | several | - | - | -
MNXR101277_c3 | H+-e0 [extracellular space] + L-Lactate-e0 [extracellular space] → MNXM1 [cytosol_3] + MNXM731835 [cytosol_3] | several | - | HLX45_05125 | -
rxn90021_c3 | 0.5 MNXM735438 [cytosol_3] + 2 MNXM1 [cytosol_3] + MNXM558 [cytosol_3] → 2 H+-e0 [extracellular space] + H2O [cytosol_3] + MNXM2178 [cytosol_3] | several | - | - | -
MNXR101994_c2 | H+-e0 [extracellular space] + MNXM732398 [cytosol_2] → MNXM1 [cytosol_2] + MNXM732398 [extracellular space] | several | - | HLX44_RS14630 and HLX44_RS18790 | -
MNXR101993_c3 | H+-e0 [extracellular space] + MNXM732398 [extracellular space] → MNXM1 [cytosol_3] + MNXM732398 [cytosol_3] | several | - | HLX45_11600 | -
rxn90046_c3 | MNXM1105934 [extracellular space] + MNXM1 [cytosol_3] + MNXM73 [cytosol_3] → MNXM23 [cytosol_3] + MNXM1107574 [cytosol_3] | several | - | - | -
rxn90055_c3 | 4 Na+-e0 [extracellular space] + MNXM1 [cytosol_3] + MNXM9 [cytosol_3] + MNXM40333 [cytosol_3] → H2O [cytosol_3] + MNXM3 [cytosol_3] + 4 MNXM27 [cytosol_3] | several | - | - | -
rxn90096_c3 | H+-e0 [extracellular space] + MNXM1107904 [cytosol_3] + MNXM27 [cytosol_3] → Na+-e0 [extracellular space] + MNXM13 [cytosol_3] + MNXM1106156 [cytosol_3] | several | - | - | -
MNXR95692_c3 | L-Alanine-e0 [extracellular space] + Na+-e0 [extracellular space] → MNXM1105732 [cytosol_3] + MNXM27 [cytosol_3] | several | - | HLX45_05390 or HLX45_06040 or HLX45_07695 or HLX45_08895 or HLX45_09665 or HLX45_10280 or HLX45_12970 or HLX45_14965 or HLX45_15585 | -
MNXR95692_c3_r | MNXM1105732 [cytosol_3] + MNXM27 [cytosol_3] → L-Alanine-e0 [extracellular space] + Na+-e0 [extracellular space] | several | - | HLX45_06040 or HLX45_07415 or HLX45_07695 or HLX45_08895 or HLX45_09665 or HLX45_12545 or HLX45_12970 or HLX45_14965 or HLX45_12910 | -
MNXR151244_c3 | H+-e0 [extracellular space] + L-Alanine-e0 [extracellular space] → MNXM1 [cytosol_3] + MNXM1105732 [cytosol_3] | several | - | HLX45_00510 or HLX45_06190 or HLX45_14905 | -
MNXR151244_c3_r | MNXM1 [cytosol_3] + MNXM1105732 [cytosol_3] → H+-e0 [extracellular space] + L-Alanine-e0 [extracellular space] | several | - | HLX45_00660 or HLX45_11600 or HLX45_11920 | -
MNXR95703_c3 | L-Alanine-e0 [extracellular space] + H2O [cytosol_3] + MNXM3 [cytosol_3] → MNXM1 [cytosol_3] + MNXM9 [cytosol_3] + MNXM40333 [cytosol_3] + MNXM1105732 [cytosol_3] | several | - | HLX45_00790 or HLX45_04210 or HLX45_13250 | -
rxn90057_c3 | 4 MNXM1 [cytosol_3] + 2 MNXM169 [cytosol_3] → 2 H+-e0 [extracellular space] + MNXM1108018 [cytosol_3] + 2 MNXM178 [cytosol_3] | several | - | - | -
MNXR100495_c3 | MNXM1108018 [cytosol_3] → H2-e0 [extracellular space] | several | - | HLX45_06190 | -
MNXR100495_c3_r | H2-e0 [extracellular space] → MNXM1108018 [cytosol_3] | several | - | HLX45_00660 or HLX45_11600 or HLX45_11920 | -
rxn90057_c3_r | 2 H+-e0 [extracellular space] + MNXM1108018 [cytosol_3] + 2 MNXM178 [cytosol_3] → 4 MNXM1 [cytosol_3] + 2 MNXM169 [cytosol_3] | several | - | - | -
rxn90058_c3 | 3 MNXM1 [cytosol_3] + MNXM1145 [cytosol_3] + MNXM2014 [cytosol_3] → 2 H+-e0 [extracellular space] + MNXM1933 [cytosol_3] + MNXM399 [cytosol_3] + MNXM921 [cytosol_3] | several | - | - | -
rxn90058_c3_r | 2 H+-e0 [extracellular space] + MNXM1933 [cytosol_3] + MNXM399 [cytosol_3] + MNXM921 [cytosol_3] → 3 MNXM1 [cytosol_3] + MNXM1145 [cytosol_3] + MNXM2014 [cytosol_3] | several | - | - | -
rxn90076_c3 | MNXM166689 [extracellular space] + MNXM1 [cytosol_3] + MNXM10 [cytosol_3] → MNXM18754 [extracellular space] + MNXM8 [cytosol_3] | several | - | - | -
rxn90076_c3_r | MNXM18754 [extracellular space] + MNXM8 [cytosol_3] → MNXM166689 [extracellular space] + MNXM1 [cytosol_3] + MNXM10 [cytosol_3] | several | - | - | -
MNXR104805_c3 | 2 H+-e0 [extracellular space] + MNXM10 [cytosol_3] + MNXM5 [cytosol_3] → 2 MNXM1 [cytosol_3] + MNXM8 [cytosol_3] + MNXM738702 [cytosol_3] | several | - | HLX45_08855 | -
MNXR100822_c3_r | MNXM1 [cytosol_3] + MNXM728337 [cytosol_3] → H+-e0 [extracellular space] + L-Isoleucine-e0 [extracellular space] | several | - | HLX45_06040 or HLX45_07415 or HLX45_07695 or HLX45_08895 or HLX45_09665 or HLX45_12545 or HLX45_12970 or HLX45_14965 or HLX45_04935 | -
MNXR101953_c2 | H+-e0 [extracellular space] + NH3-e0 [extracellular space] → MNXM1 [cytosol_2] + MNXM729302 [cytosol_2] | several | - | - | -
MNXR101950_c2_r | MNXM729302 [cytosol_2] → NH3-e0 [extracellular space] | several | - | HLX44_RS05715 or HLX44_RS10570 | -
TRANS-RXN-173.ce | NH3-e0 [extracellular space] → NH3-c0 [c 8] | several | - | - | -
TRANS-RXN-173.ce | NH3-c0 [c 8] → NH3-e0 [extracellular space] | several | - | - | -
MNXR101950_c2 | NH3-e0 [extracellular space] → MNXM729302 [cytosol_2] | several | - | HLX44_RS11390 or HLX44_RS20590 | -
MNXR101950_c3 | NH3-e0 [extracellular space] → MNXM729302 [cytosol_3] | several | - | HLX45_04225 or HLX45_06190 | -
MNXR101950_c3_r | MNXM729302 [cytosol_3] → NH3-e0 [extracellular space] | several | - | HLX45_05920 or HLX45_14905 | -
MNXR101953_c3 | H+-e0 [extracellular space] + NH3-e0 [extracellular space] → MNXM1 [cytosol_3] + MNXM729302 [cytosol_3] | several | - | - | -
MNXR105003_c3_r | MNXM1 [cytosol_3] + MNXM76 [cytosol_3] → H+-e0 [extracellular space] + MNXM76 [extracellular space] | several | - | HLX45_06040 or HLX45_07415 or HLX45_07695 or HLX45_08895 or HLX45_09665 or HLX45_12545 or HLX45_12970 or HLX45_14965 or HLX45_04935 | -
MNXR96371_c2 | H+-e0 [extracellular space] + MNXM217 [extracellular space] → MNXM1 [cytosol_2] + MNXM217 [cytosol_2] | several | - | HLX44_RS06845 | -
MNXR137050_c2 | H+-e0 [extracellular space] + MNXM1105684 [cytosol_2] → GLUM-e0 [extracellular space] + MNXM1 [cytosol_2] | several | - | HLX44_RS06845 | -
MNXR188093_c4 | GLUM-e0 [extracellular space] + MNXM73 [cytosol_4] → MNXM23 [cytosol_4] + MNXM1104065 [cytosol_4] | several | - | HLX46_RS06960 | -
MNXR103385_c4_r | MNXM1 [cytosol_4] + MNXM23 [cytosol_4] → H+-e0 [extracellular space] + Pyruvate-e0 [extracellular space] | several | - | HLX46_RS01485 or HLX46_RS06960 | -
MNXR100344_c2 | H+-e0 [extracellular space] + Glycerol-e0 [extracellular space] → MNXM1 [cytosol_2] + MNXM89612 [cytosol_2] | several | - | HLX44_RS06845 | -
MNXR100343_c2 | MNXM89612 [cytosol_2] → Glycerol-e0 [extracellular space] | several | - | HLX44_RS05375 or HLX44_RS06670 or HLX44_RS17515 | -
MNXR100343_c2_r | Glycerol-e0 [extracellular space] → MNXM89612 [cytosol_2] | several | - | HLX44_RS04545 or HLX44_RS08645 or HLX44_RS13730 or HLX44_RS14355 or HLX44_RS17515 | -
MNXR100344_c3 | H+-e0 [extracellular space] + Glycerol-e0 [extracellular space] → MNXM1 [cytosol_3] + MNXM89612 [cytosol_3] | several | - | HLX45_00505 or HLX45_06190 | -
MNXR95953_c3_r | MNXM1 [cytosol_3] + MNXM739527 [cytosol_3] → H+-e0 [extracellular space] + L-Arginine-e0 [extracellular space] | several | - | HLX45_06040 or HLX45_07415 or HLX45_07695 or HLX45_08895 or HLX45_09665 or HLX45_12545 or HLX45_12970 or HLX45_14965 or HLX45_04935 | -
MNXR137055_c2 | H+-e0 [extracellular space] + MNXM737068 [extracellular space] → MNXM1 [cytosol_2] + MNXM737068 [cytosol_2] | several | - | HLX44_RS06845 | -
MNXR97148_c2 | H+-e0 [extracellular space] + D-Arabinose-e0 [extracellular space] → MNXM1 [cytosol_2] + MNXM544 [cytosol_2] | several | - | HLX44_RS14085 or HLX44_RS16870 | -
MNXR137110_c2 | H+-e0 [extracellular space] + CELB-e0 [extracellular space] → MNXM1 [cytosol_2] + MNXM726888 [cytosol_2] | several | - | HLX44_RS10155 | -
MNXR100825_c2 | H+-e0 [extracellular space] + MNXM728337 [cytosol_2] → L-Isoleucine-e0 [extracellular space] + MNXM1 [cytosol_2] | several | - | HLX44_RS03785 or HLX44_RS13355 | -
nonpolar-amino-acid-transporting ATPase | ATP-c0 [c 8] + H2O-c0 [c 8] + L-Isoleucine-e0 [extracellular space] → H+-c0 [c 8] + ADP-c0 [c 8] + L-Isoleucine-c0 [c 8] + Phosphate-c0 [c 8] | several | - | HLX50_21500 | -
MNXR100821_c3 | L-Isoleucine-e0 [extracellular space] + H2O [cytosol_3] + MNXM3 [cytosol_3] → MNXM1 [cytosol_3] + MNXM9 [cytosol_3] + MNXM40333 [cytosol_3] + MNXM728337 [cytosol_3] | several | - | HLX45_05535 or HLX45_06190 or HLX45_14905 | -
MNXR146002_c3_r | MNXM1 [cytosol_3] + MNXM741664 [cytosol_3] → H+-e0 [extracellular space] + MNXM741664 [extracellular space] | several | - | HLX45_06040 or HLX45_07415 or HLX45_07695 or HLX45_08895 or HLX45_09665 or HLX45_12545 or HLX45_12970 or HLX45_14965 or HLX45_04935 | -
MNXR105005_c2 | H+-e0 [extracellular space] + MNXM76 [cytosol_2] → MNXM1 [cytosol_2] + MNXM76 [extracellular space] | several | - | HLX44_RS15720 | -
MNXR105003_c3 | H+-e0 [extracellular space] + MNXM76 [extracellular space] → MNXM1 [cytosol_3] + MNXM76 [cytosol_3] | several | - | HLX45_06040 or HLX45_07415 or HLX45_07695 or HLX45_08895 or HLX45_09665 or HLX45_12545 or HLX45_12970 or HLX45_14965 or HLX45_02620 | -
MNXR104352_c3_r | MNXM1 [cytosol_3] + MNXM737787 [cytosol_3] → H+-e0 [extracellular space] + L-Serine-e0 [extracellular space] | several | - | HLX45_05275 or HLX45_06040 or HLX45_07415 or HLX45_07695 or HLX45_08895 or HLX45_09665 or HLX45_12545 or HLX45_12970 or HLX45_14965 | -

Subsystem: Transport